One subsystem of filtered-Reactions.tbl (DriesClose/Validation-PaRMMoSaHN), a genome-scale metabolic model of an organism or community that the file does not name: 23 reactions and 2 genes.

reaction | equation | compartment | EC | gene rule | PMID
2,5-dioxopentanoate:NADP+ 5-oxidoreductase | H2O + NADP + 2,5-Dioxopentanoate ⇌ 2 H+ + 2-Oxoglutarate + NADPH | cytosol | 1.2.1.3, 1.1.1.70 | BCPNCO_18690 or BCPNCO_19415 | -
Acetaldehyde:NAD+ oxidoreductase | H2O + NAD + Acetaldehyde → 2 H+ + NADH + Acetate | cytosol | 1.2.1.3, 1.1.1.70 | BCPNCO_18690 or BCPNCO_19415 | -
3-aminopropanal:NAD+ oxidoreductase | 2 H+ + NADH + beta-Alanine ⇌ H2O + NAD + 3-Aminopropanal | cytosol | 1.2.1.3, 1.1.1.70 | BCPNCO_18690 or BCPNCO_19415 | -
D-Glyceraldehyde:NAD+ oxidoreductase | H2O + NAD + D-Glyceraldehyde → 2 H+ + NADH + Glycerate | cytosol | 1.2.1.3, 1.1.1.70 | BCPNCO_18690 or BCPNCO_19415 | -
4-Aminobutyraldehyde:NAD+ oxidoreductase | H2O + NADP + 4-Aminobutanal → 2 H+ + NADPH + GABA | cytosol | 1.2.1.3, 1.1.1.70 | BCPNCO_18690 or BCPNCO_19415 | -
4-aminobutanal:NAD+ 1-oxidoreductase | H2O + NAD + 4-Aminobutanal → 2 H+ + NADH + GABA | cytosol | 1.2.1.3, 1.1.1.70 | BCPNCO_18690 or BCPNCO_19415 | -
Indole-3-acetaldehyde:NAD+ oxidoreductase | H2O + NAD + Indoleacetaldehyde ⇌ 2 H+ + NADH + Indoleacetate | cytosol | 1.2.1.3, 1.1.1.70 | BCPNCO_18690 or BCPNCO_19415 | -
2-Propyn-1-al:NAD+ oxidoreductase | H2O + NAD + 2-Propyn-1-al ⇌ 2 H+ + NADH + Propynoate | cytosol | 1.2.1.3, 1.1.1.70 | BCPNCO_18690 or BCPNCO_19415 | -
D-Glucuronolactone:NAD+ oxidoreductase | 2 H2O + NAD + Glucurone → 3 H+ + NADH + D-Glucarate | cytosol | 1.2.1.3, 1.1.1.70 | BCPNCO_18690 or BCPNCO_19415 | -
4-Trimethylammoniobutanal:NAD+ 1-oxidoreductase | H2O + NAD + 4-Trimethylammoniobutanal ⇌ 2 H+ + NADH + gamma-butyrobetaine | cytosol | 1.2.1.3, 1.1.1.70 | BCPNCO_18690 or BCPNCO_19415 | -
3,4-Dihydroxyphenylacetaldehyde:NAD+ oxidoreductase | H2O + NAD + Protocatechuatealdehyde ⇌ 2 H+ + NADH + Homoprotocatechuate | cytosol | 1.2.1.3, 1.1.1.70 | BCPNCO_18690 or BCPNCO_19415 | -
(S)-Methylmalonate semialdehyde:NAD+ oxidoreductase | H2O + NAD + 3-Oxo-2-methylpropanoate ⇌ 2 H+ + NADH + Methylmalonate | cytosol | 1.2.1.3, 1.1.1.70 | BCPNCO_18690 or BCPNCO_19415 | -
Imidazole acetaldehyde:NAD+ oxidoreductase | H2O + NAD + Imidazole acetaldehyde ⇌ 2 H+ + NADH + 4-Imidazoleacetate | cytosol | 1.2.1.3, 1.1.1.70 | BCPNCO_18690 or BCPNCO_19415 | -
3alpha,7alpha-Dihydroxy-5beta-cholestan-26-al:NAD+ oxidoreductase | H2O + NAD + 3alpha,7alpha-Dihydroxy-5beta-cholestan-26-al ⇌ 2 H+ + NADH + 3alpha,7alpha-Dihydroxy-5beta-cholestanate | cytosol | 1.2.1.3, 1.1.1.70 | BCPNCO_18690 or BCPNCO_19415 | -
3,4-Dihydroxymandelaldehyde:NAD+ oxidoreductase | H2O + NAD + 3,4-Dihydroxymandelaldehyde ⇌ 2 H+ + NADH + Dihydroxymandelic acid | cytosol | 1.2.1.3, 1.1.1.70 | BCPNCO_18690 or BCPNCO_19415 | -
3-Methoxy-4-hydroxyphenylglycolaldehyde:NAD+ oxidoreductase | H2O + NAD + 3-Methoxy-4-hydroxyphenylglycolaldehyde ⇌ 2 H+ + NADH + Vanillylmandelic acid | cytosol | 1.2.1.3, 1.1.1.70 | BCPNCO_18690 or BCPNCO_19415 | -
5-Hydroxyindoleacetaldehyde:NAD+ oxidoreductase | H2O + NAD + 5-Hydroxyindoleacetaldehyde ⇌ 2 H+ + NADH + 5-Hydroxyindoleacetate | cytosol | 1.2.1.3, 1.1.1.70 | BCPNCO_18690 or BCPNCO_19415 | -
N4-Acetylaminobutanal:NAD+ oxidoreductase | H2O + NAD + N4-Acetylaminobutanal ⇌ 2 H+ + NADH + 4-Acetamidobutanoate | cytosol | 1.2.1.3, 1.1.1.70 | BCPNCO_18690 or BCPNCO_19415 | -
Chloroacetaldehyde:NAD+ oxidoreductase | H2O + NAD + 2-Chloroethanal ⇌ 2 H+ + NADH + Chloroacetic acid | cytosol | 1.2.1.3, 1.1.1.70 | BCPNCO_18690 or BCPNCO_19415 | -
Aldehyde:NAD+ oxidoreductase | H2O + NAD + Perillaldehyde ⇌ 2 H+ + NADH + Perillic acid | cytosol | 1.2.1.3, 1.1.1.70 | BCPNCO_18690 or BCPNCO_19415 | -
1-octanal dehydrogenase (NAD+) | H2O + NAD + octanal ⇌ 2 H+ + NADH + octanoate | cytosol | 1.2.1.3, 1.1.1.70 | BCPNCO_18690 or BCPNCO_19415 | -
fatty aldehyde dehydrogenase | H2O + NAD + 1-Octanal ⇌ 2 H+ + NADH + octanoate | cytosol | 1.2.1.3, 1.1.1.70 | BCPNCO_18690 or BCPNCO_19415 | -
3-Butyn-1-al:NAD+ oxidoreductase | H2O + NAD + 3-Butyn-1-al ⇌ 2 H+ + NADH + 3-Butynoate | cytosol | 1.2.1.3, 1.1.1.70 | BCPNCO_18690 or BCPNCO_19415 | -

Subsystem: ethanol degradation III